1736318.0 (lanl/friendlyNets): adenosylcobalamin biosynthesis II (aerobic)
Organism: Pseudorhodoferax sp. Leaf274
3 reactions and 2 genes.
The model file names no subsystems; reactions are grouped by the subsystem or pathway that their identifiers have in BiGG, VMH, KEGG or MetaCyc, so a group may be only a fragment of its pathway.

1. S-adenosyl-L-methionine:uroporphyrinogen-III C-methyltransferase (rxn05005_c0), EC 2.1.1.107
   S-Adenosyl-L-methionine + UroporphyrinogenIII ⇌ Precorrin 1 + S-Adenosyl-homocysteine + H+  (cytosol)
   Genes: WP_056898472.1

2. S-adenosyl-L-methionine:precorrin-1 C-methyltransferase (rxn05006_c0), EC 2.1.1.107
   S-Adenosyl-L-methionine + Precorrin 1 ⇌ Precorrin 2 + S-Adenosyl-homocysteine  (cytosol)
   Genes: WP_056898472.1

3. rxn41287_c0, EC 1.13.11.79
   O2 + FMNH2 ⇌ dialurate + H+ + D-Erythrose4-phosphate + Dimethylbenzimidazole  (cytosol)
   Genes: WP_082524655.1 or WP_082524655.1

Genes: WP_056898472.1, WP_082524655.1